One subsystem of Path2Models BMID000000142613, a genome-scale metabolic model of Bacillus subtilis subsp. subtilis str. BAB-1: 1 reaction and 1 gene.
The model assigns no subsystems; reactions are grouped by the KEGG pathway of their KEGG reaction, so a group may be only a fragment of its pathway. Arrows are two-way because the pipeline did not curate directions.

1. (S)-3-hydroxyacyl-CoA:NAD+ oxidoreductase, EC 1.1.1.157, 1.1.1.35
   H(+) + NADH(2-) + 3-oxoadipyl-CoA(5-) <-> 3-hydroxyadipyl-CoA + NAD(+)  (intracellular)
   Genes: I653_11590
   KEGG R06941

Subsystem: Caprolactam degradation